AGORA2 Escherichia coli O157 H7 str TW14359: Inositol phosphate metabolism
Organism: Escherichia coli O157 H7 str TW14359
3 reactions and 1 gene.

1. Myo-Inositol 1-Phosphatase, EC 3.1.3.25
   Water + 1D-myo-inositol 1-phosphate(2-) => myo-inositol + hydrogenphosphate  (cytosol)
   Genes: ECSP_RS18095

2. Myo-Inositol 3-Phosphatase, EC 3.1.3.25
   Water + 1D-myo-inositol 3-phosphate(2-) => myo-inositol + hydrogenphosphate  (cytosol)
   Genes: ECSP_RS18095

3. Myo-Inositol 4-Phosphatase, EC 3.1.3.25
   Water + 1D-myo-inositol 4-phosphate(2-) => myo-inositol + hydrogenphosphate  (cytosol)
   Genes: ECSP_RS18095